One subsystem of Xylella fastidiosa 9a5c (ModelSEED/ProjectNotebooks), a genome-scale metabolic model of Xylella fastidiosa 9a5c: 17 reactions and 15 genes.
The model file names no subsystems; reactions are grouped by the subsystem or pathway that their identifiers have in BiGG, VMH, KEGG or MetaCyc, so a group may be only a fragment of its pathway.

1. S-Adenosyl-L-homocysteine hydrolase, EC 3.3.1.1
   H2O + S-Adenosyl-homocysteine <=> Adenosine + Homocysteine  (cytosol)
   Genes: peg_1034

2. O-Acetyl-L-homoserine acetate-lyase (adding methanethiol)
   trdrd + O-Acetyl-L-homoserine + H2S2O3 <=> trdox + Sulfite + Homocysteine + Acetate  (cytosol)
   Genes: peg_861

3. 5-Methyltetrahydropteroyltri-L-glutamate:L-homocysteine, EC 2.1.1.14
   5-Methyltetrahydropteroyltri-L-glutamate + Homocysteine <=> Tetrahydropteroyltri-L-glutamate + L-Methionine  (cytosol)
   Genes: peg_2258

4. L-methionine:oxidized-thioredoxin S-oxidoreductase, EC 1.8.4.13, 1.8.4.14
   trdox + H2O + L-Methionine <=> trdrd + L-Methionine S-oxide  (cytosol)
   Genes: peg_1929

5. ATP:L-methione S-adenosyltransferase, EC 2.5.1.6
   H2O + ATP + L-Methionine => PPi + Phosphate + S-Adenosyl-L-methionine  (cytosol)
   Genes: peg_389

6. S-Adenosyl-L-methionine carboxy-lyase, EC 4.1.1.50
   H+ + S-Adenosyl-L-methionine => CO2 + S-Adenosylmethioninamine  (cytosol)
   Genes: peg_1535

7. S-Adenosylmethioninamine:putrescine 3-aminopropyltransferase, EC 2.5.1.16
   Putrescine + S-Adenosylmethioninamine <=> Spermidine + H+ + 5-Methylthioadenosine  (cytosol)
   Genes: peg_143

8. 5'-Methylthioadenosine:orthophosphate, EC 2.4.2.28
   Phosphate + H+ + 5-Methylthioadenosine <=> methylthioribose-1-phosphate + Adenine  (cytosol)
   Genes: peg_2339

9. 5-Methylthio-5-deoxy-D-ribose-1-phosphate ketol-isomerase, EC 5.3.1.23
   methylthioribose-1-phosphate <=> methylthioribulose-1-phosphate  (cytosol)
   Genes: peg_2537

10. S-Methyl-5-thio-D-ribulose-1-phosphate hydro-lyase, EC 4.2.1.109
   methylthioribulose-1-phosphate => H2O + 2,3-diketo5-methylthio-1-phosphopentane  (cytosol)
   Genes: peg_2195

11. O-Succinyl-L-homoserine succinate-lyase (adding cysteine), EC 2.5.1.-, 2.5.1.48
   H2S + O-Succinyl-L-homoserine <=> H+ + Succinate + Homocysteine  (cytosol)
   Genes: peg_861

12. Acetyl-CoA:L-homoserine O-acetyltransferase, EC 2.3.1.31
   L-Homoserine + Acetyl-CoA => O-Acetyl-L-homoserine + CoA  (cytosol)
   Genes: peg_2451 or peg_860

13. O-Acetyl-L-homoserine acetate-lyase (adding methanethiol), EC 2.5.1.49, 4.2.99.10
   O-Acetyl-L-homoserine + H2S => H+ + Homocysteine + Acetate  (cytosol)
   Genes: peg_861

14. O3-Acetyl-L-serine acetate-lyase (adding hydrogen sulfide), EC 2.5.1.47, 2.5.1.65
   O-Acetyl-L-serine + H2S => H+ + L-Cysteine + Acetate  (cytosol)
   Genes: peg_828

15. 2,3-diketo-5-methylthiopentyl-1-phosphate enolase, EC 3.1.3.77, 5.3.2.5
   H+ + 2-Hydroxy-3-keto-5-methylthiopentenyl-1-phosphate => 2,3-diketo5-methylthio-1-phosphopentane  (cytosol)
   Genes: peg_2197

16. 2-hydroxy-3-keto-5-methylthiopentenyl-1-phosphate phophatase, EC 3.1.3.77, 3.1.3.87
   H2O + 2-Hydroxy-3-keto-5-methylthiopentenyl-1-phosphate => Phosphate + H+ + 1,2-dihydroxy-3-keto-5-methylthiopentene  (cytosol)
   Genes: peg_2197

17. 1,2-dihydroxy-5-(methylthio)pent-1-en-3-one:oxygen oxidoreductase, EC 1.13.11.54
   O2 + 1,2-dihydroxy-3-keto-5-methylthiopentene => H+ + 4-methylthio 2-oxobutyrate + Formate  (cytosol)
   Genes: peg_2196

Genes: peg_861, peg_143, peg_1929, peg_1034, peg_2339, peg_389, peg_1535, peg_2258, peg_2537, peg_2451, peg_860, peg_2196, peg_828, peg_2195, peg_2197

Subsystem: Cysteine and methionine metabolism